A KEGG organism pathway
Organism: Dokdonia sp. Dokd-P16 (Prokaryotes > Bacteria > Bacteroidota > Dokdonia)
The steps and any description are KEGG's general ones. This genome's genes are matched to them by orthology.

## Genes
  DCS32_02585: preprotein translocase subunit SecY [K03076]
  secE (DCS32_10255): preprotein translocase subunit SecE [K03073]
  secG (DCS32_03520): preprotein translocase subunit SecG [K03075]
  DCS32_02215: protein translocase subunit SecDF [K12257]
  yajC (DCS32_14440): preprotein translocase subunit YajC [K03210]
  DCS32_12575: membrane protein insertase YidC [K03217]
  DCS32_01610: preprotein translocase subunit SecA [K03070; EC 7.4.2.8]
  DCS32_12140: signal recognition particle protein [K03106; EC 3.6.5.4]
  ffs (DCS32_11175): signal recognition particle sRNA small type [K01983]
  DCS32_02185: signal recognition particle-docking protein FtsY [K03110]
  DCS32_02275: twin-arginine translocase TatA/TatE family subunit [K03116]
  DCS32_06060: twin-arginine translocase TatA/TatE family subunit [K03116]
  tatC (DCS32_10170): twin-arginine translocase subunit TatC [K03118]
  lepB (DCS32_09770): signal peptidase I [K03100; EC 3.4.21.89]
  DCS32_06540: lipoprotein signal peptidase [K03101; EC 3.4.23.36]

The pathway described above: Protein export - Dokdonia sp. Dokd-P16
KEGG pathway dod03060
Class: Genetic Information Processing > Folding, sorting and degradation
